Pathway: Streptomycin biosynthesis - Campylobacter jejuni subsp. jejuni NCTC 11168-BN148
KEGG pathway cjb00521
Organism: Campylobacter jejuni subsp. jejuni NCTC 11168-BN148 (Prokaryotes > Bacteria > Campylobacterota > Campylobacter)
The steps and any description are KEGG's general ones. This genome's genes are matched to them by orthology.
Class: Metabolism > Biosynthesis of other secondary metabolites

Reactions
  dTDP-4-oxo-6-deoxy-D-glucose <=> dTDP-4-dehydro-beta-L-rhamnose (R06514, EC 5.1.3.13). Catalysed by dTDP-4-dehydrorhamnose 3,5-epimerase: rfbC (BN148_1430c).
  D-Glucose 1-phosphate <=> D-Glucose 6-phosphate (R08639, EC 5.4.2.2). Catalysed by phosphomannomutase / phosphoglucomutase: BN148_1407c.
  1D-myo-Inositol 3-phosphate => myo-Inositol. 1D-myo-Inositol 3-phosphate + H2O <=> myo-Inositol + Orthophosphate (R01187, EC 3.1.3.25). Catalysed by myo-inositol-1(or 4)-monophosphatase: BN148_0128c.
